D-Glutamine and D-glutamate metabolism in Gardnerella vaginalis
Subsystem of 2702.94 (emmamglass/bacterialvaginosis_interactions), a genome-scale metabolic model of Gardnerella vaginalis. It holds 3 reactions and 4 genes.
The model file names no subsystems; reactions are grouped by the subsystem or pathway that their identifiers have in BiGG, VMH, KEGG or MetaCyc, so a group may be only a fragment of its pathway.
Identifiers like pdo:PSDT_0639 are KEGG genes, often of other species, which seem to stand in for this genome's matching genes.

1. UDP-N-acetylmuramate:L-alanine ligase (ADP-forming) (rxn02286_c), EC 6.3.2.8
   ATP + L-Alanine + UDP-MurNAc → ADP + Phosphate + H+ + UDP-N-acetylmuramoyl-L-alanine  (cytosol)
   Genes: pdo:PSDT_0639

2. UDP-N-acetylmuramoyl-L-alanine:D-glutamate ligase(ADP-forming) (rxn02008_c), EC 6.3.2.9
   UDP-N-acetylmuramoyl-L-alanine + D-Glutamate + ATP → UDP-N-acetylmuramoyl-L-alanyl-D-glutamate + ADP + Phosphate + H+  (cytosol)
   Genes: bcai:K788_0006814 or bks:BBKW_1410

3. Glutamate Racemase (rxn00193_c), EC 5.1.1.3
   L-Glutamate ⇌ D-Glutamate  (cytosol)
   Genes: gva:HMPREF0424_0440